AGORA2 Acinetobacter baumannii AB 2009 04 01 7: Glycine, serine, alanine, and threonine metabolism
Organism: Acinetobacter baumannii AB 2009 04 01 7
22 reactions and 27 genes.

reaction | equation | compartment | EC | gene rule | PMID
AACTOOR: Aminoacetone:Oxygen Oxidoreductase (Deaminating) (Flavin-Containing) | ammonioacetone + H2O + O2 -> Hydrogen peroxide + methylglyoxal + Ammonium | cytosol | 1.4.3.21, 1.4.3.4, 1.4.3.6 | B759_RS0117810 | -
ASPKi: aspartate kinase, irreversible | L-aspartate + ATP -> 4-Phospho-L-aspartate + ADP | cytosol | - | 1221263.3.15.peg | -
ASAD: aspartate-semialdehyde dehydrogenase | L-Aspartate 4-semialdehyde + NADP+ + phosphate <-> 4-Phospho-L-aspartate + H+ + NADPH | cytosol | 1.2.1.11 | 1221263.3.2598_2.peg | -
CHOLD: choline dehydrogenase | Choline + NAD+ -> betaine aldehyde + H+ + NADH | cytosol | 1.1.1.-, 1.1.1.1 | B759_RS0103505 | -
BETALDHx: betaine-aldehyde dehydrogenase | betaine aldehyde + H2O + NAD+ -> glycine betaine + 2 H+ + NADH | cytosol | 1.2.1.8 | B759_RS0103500 | -
BETALDHy: betaine-aldehyde dehydrogenase | betaine aldehyde + H2O + NADP+ -> glycine betaine + 2 H+ + NADPH | cytosol | 1.2.1.8 | B759_RS0103500 | -
D_PROHOX: pro-D[c]:oxygen oxidoreductase (deaminating) | O2 + D-proline -> 1-pyrroline-2-carboxylate + Hydrogen peroxide + H+ | cytosol | 1.4.3.3 | B759_RS0106805 | -
GLYD: glycerate dehydrogenase | H+ + 3-hydroxypyruvate + NADH <-> D-glycerate + NAD+ | cytosol | 1.1.1.29 | B759_RS0105325 | -
GLYDy: Glycerate dehydrogenase (NADP) | H+ + 3-hydroxypyruvate + NADPH <-> D-glycerate + NADP+ | cytosol | 1.1.1.79, 1.1.1.81 | B759_RS0105325 | -
HSDx: homoserine dehydrogenase (NADH) | L-homoserine + NAD+ <-> L-Aspartate 4-semialdehyde + H+ + NADH | cytosol | 1.1.1.3 | 1221263.3.1850.peg or 1221263.3.573.peg | -
HSDy: homoserine dehydrogenase (NADPH) | L-homoserine + NADP+ <-> L-Aspartate 4-semialdehyde + H+ + NADPH | cytosol | 1.1.1.3 | 1221263.3.1850.peg or 1221263.3.573.peg | -
HSK: homoserine kinase | ATP + L-homoserine -> ADP + H+ + O-phosphonato-L-homoserine(2-) | cytosol | 2.7.1.39 | 1221263.3.2851_6.peg | -
THRS: Threonine Synthase | H2O + O-phosphonato-L-homoserine(2-) -> phosphate + L-threonine | cytosol | 4.2.3.1 | 1221263.3.574.peg | -
THRD_L: L-Threonine Deaminase | L-threonine -> 2-Oxobutanoate + Ammonium | cytosol | 4.3.1.19 | 1221263.3.1374_3.peg or 1221263.3.2234_2.peg or 1221263.3.656_2.peg | -
PGCDr: 3-Phospho-D-glycerateNAD+ 2-oxidoreductase | 3-Phospho-D-glycerate + NAD+ <-> 3-phosphonatooxypyruvate(3-) + H+ + NADH | cytosol | 1.1.1.95 | B759_RS0102470 | -
PSERT: Phosphoserine Transaminase | 3-phosphonatooxypyruvate(3-) + L-glutamate -> 2-Oxoglutarate + O-Phospho-L-serine | cytosol | 2.6.1.52 | 1221263.3.3186_2.peg | -
PSP_L: Phosphoserine Phosphatase (L-Serine) | H2O + O-Phospho-L-serine -> phosphate + L-serine | cytosol | 3.1.3.3 | 1221263.3.1270_4.peg or 1221263.3.1555_4.peg or 1221263.3.2615_4.peg or 1221263.3.3098_4.peg or 1221263.3.639_4.peg | -
GHMT2r: Glycine Hydroxymethyltransferase, Reversible | L-serine + 5,6,7,8-Tetrahydrofolate <-> Glycine + H2O + 5,10-Methylenetetrahydrofolate | cytosol | 2.1.2.1 | 1221263.3.979.peg | -
GCCa: glycine-cleavage complex | Glycine + H+ + Lipoylprotein -> S-Aminomethyldihydrolipoylprotein + CO2 | cytosol | 1.4.4.2 | B759_RS0118145 or B759_RS0100320 | -
GCCb: glycine cleavage complex | S-Aminomethyldihydrolipoylprotein + 5,6,7,8-Tetrahydrofolate -> Dihydrolipolprotein + 5,10-Methylenetetrahydrofolate + Ammonium | cytosol | 2.1.2.10 | unknown gene and B759_RS0110355 | -
GCCc: glycine-cleavage complex | Dihydrolipolprotein + NAD+ -> H+ + Lipoylprotein + NADH | cytosol | 1.8.1.4 | B759_RS0108375 or (B759_RS0110355 and (B759_RS0118145 or B759_RS0100320)) or unknown genes and B759_RS0110355) | -
SERD_D: d_Serine deaminase | D-serine -> Ammonium + Pyruvate | cytosol | 4.3.1.18 | B759_RS0115355 | -

Genes: B759_RS0117810, 1221263.3.2598_2.peg, 1221263.3.15.peg, B759_RS0103500, B759_RS0103505, B759_RS0106805, B759_RS0118145, B759_RS0100320, B759_RS0110355, B759_RS0108375, 1221263.3.979.peg, B759_RS0105325, 1221263.3.1850.peg, 1221263.3.573.peg, 1221263.3.2851_6.peg, B759_RS0102470, 1221263.3.3186_2.peg, 1221263.3.1270_4.peg, 1221263.3.1555_4.peg, 1221263.3.2615_4.peg, 1221263.3.3098_4.peg, 1221263.3.639_4.peg, B759_RS0115355, 1221263.3.1374_3.peg, 1221263.3.2234_2.peg, 1221263.3.656_2.peg, 1221263.3.574.peg